(R)-cysteate degradation in an organism or community that the file does not name
Subsystem of Leptolyngbya_sp.O-77 (paromita98/RECONSTRUCTION-OF-GENOME-SCALE-METABOLIC-MODEL), a genome-scale metabolic model of an organism or community that the file does not name. It holds 7 reactions and 4 genes.

- 2-Oxoglutarate + L-Aspartate <=> L-Glutamate + Oxaloacetate in the cytosol. L-Aspartate:2-oxoglutarate aminotransferase (EC 2.6.1.1), encoded by NZ_AP017367_1_1030362_1029211.
- 2-Oxoglutarate + L-Phenylalanine <=> L-Glutamate + Phenylpyruvate in the cytosol. L-Phenylalanine:2-oxoglutarate aminotransferase (EC 2.6.1.1, 2.6.1.57, 2.6.1.27), encoded by NZ_AP017367_1_1030362_1029211 or NZ_AP017367_1_4654066_4652891 or NZ_AP017367_1_504158_505339.
- 2-Oxoglutarate + L-Tyrosine <=> L-Glutamate + p-hydroxyphenylpyruvate in the cytosol. L-Tyrosine:2-oxoglutarate aminotransferase (EC 2.6.1.1), encoded by NZ_AP017367_1_1030362_1029211 or NZ_AP017367_1_4654066_4652891 or NZ_AP017367_1_504158_505339.
- 2-Oxoglutarate + L-Cysteine <=> L-Glutamate + Mercaptopyruvate in the cytosol. L-Cysteine:2-oxoglutarate aminotransferase (EC 2.6.1.1), encoded by NZ_AP017367_1_1030362_1029211 or NZ_AP017367_1_2435402_2436535.
- 2-Oxoglutarate + L-Cysteate <=> L-Glutamate + 3-Sulfopyruvate in the cytosol. L-Cysteate:2-oxoglutarate aminotransferase (EC 2.6.1.1), encoded by NZ_AP017367_1_1030362_1029211.
- 2-Oxoglutarate + 3-Sulfinoalanine <=> L-Glutamate + 3-Sulfinopyruvate in the cytosol. 3-Sulfino-L-alanine:2-oxoglutarate aminotransferase (EC 2.6.1.1), encoded by NZ_AP017367_1_1030362_1029211.
- 2-Oxoglutarate + (2S,4R)-2-amino-4-hydroxypentanedioate <=> L-Glutamate + (2R)-2-hydroxy-4-oxopentanedioate in the cytosol. L-erythro-4-Hydroxyglutamate:2-oxoglutarate aminotransferase (EC 2.6.1.1), encoded by NZ_AP017367_1_1030362_1029211.

Genes: NZ_AP017367_1_1030362_1029211, NZ_AP017367_1_4654066_4652891, NZ_AP017367_1_504158_505339, NZ_AP017367_1_2435402_2436535